Murein Recycling in Escherichia coli (genome 562.19202)
Subsystem of BiGGr 562_19202, a genome-scale metabolic model of Escherichia coli (genome 562.19202). It holds 5 reactions and 5 genes.
The model file names no subsystems; reactions are grouped by the subsystem or pathway that their identifiers have in BiGG, VMH, KEGG or MetaCyc, so a group may be only a fragment of its pathway.

reaction | equation | compartment | EC | gene rule | PMID
ACGAMK: N-acetylglucosamine kinase | N-acetyl-D-glucosamine + ATP(4-) => N-acetyl-D-glucosamine 6-phosphate(2-) + ADP(3-) + hydron | cytosol | 2.7.1.59 | ABAFGPLL_02746 | -
ALAGLUE: L-alanyl-gamma-glutamate epimerase | L-alanyl-D-glutamate(1-) <=> L-alanyl-L-glutamate(1-) | cytosol | 5.1.1.20 | ABAFGPLL_02495 | -
LALGP: L-alanyl-gamma-L-glutamate peptidase | L-alanyl-L-glutamate(1-) + H2O => L-alanine + L-glutamate(1-) | cytosol | 3.4.13.18 | ABAFGPLL_03582 | -
ANHMK: 1,6-anhydrous-N-Acetylmuramate kinase | 1,6-anhydro-N-acetyl-beta-muramate + ATP(4-) + H2O => N-acetyl-beta-muramate 6-phosphate + ADP(3-) + hydron | cytosol | - | ABAFGPLL_02125 | -
ALAALAD: D-alanine-D-alanine dipeptidase | D-alanyl-D-alanine zwitterion + H2O => 2 D-alanine | cytosol | 3.4.13.22 | ABAFGPLL_02302 | -